AGORA2 Mycobacterium abscessus 5S 0817: Butanoate metabolism
Organism: Mycobacterium abscessus 5S 0817
8 reactions and 33 genes.
Reactions are grouped by the subsystem they have in other AGORA2 strains.

1. acyl-CoA dehydrogenase (hexanoyl-CoA) (ACOAD2), EC 1.3.8.1
   H+ + trans-Hex-2-enoyl-CoA + NADH <=> Hexanoyl-CoA (n-C6:0CoA) + NAD+  (cytoplasm)
   Genes: HJ75_RS04290 or HJ75_RS13960 or HJ75_RS09510 or HJ75_RS25245 or HJ75_RS10435 or HJ75_RS19220
   MetaNetX MNXR413

2. Hydroxymethylglutaryl-CoA lyase (HMGL), EC 4.1.3.4
   Hydroxymethylglutaryl-CoA => Acetoacetate + Acetyl-CoA  (cytoplasm)
   Genes: HJ75_RS08180 or HJ75_RS09465
   MetaNetX MNXR2984

3. malate decarboxylating oxidoreductase (decarboxylating) (MALDDH), EC 1.1.1.83
   D-Malate + NAD+ => CO2 + NADH + Pyruvate  (cytoplasm)
   Genes: HJ75_RS09300 and HJ75_RS09300
   MetaNetX MNXR3382

4. acetoacetyl-CoA reductase reversible (PHPB2i)
   Acetoacetyl-CoA + H+ + NADPH => (S)-3-hydroxybutanoyl-CoA(4-) + NADP+  (cytoplasm)
   Genes: HJ75_RS10745 or HJ75_RS03465 or HJ75_RS03470

5. (S)-3-Hydroxybutanoyl-coa[c] 3-epimerase (3HBCOAE), EC 5.1.2.3
   (S)-3-hydroxybutanoyl-CoA(4-) <=> (R)-3-hydroxybutanoyl-CoA(4-)  (cytoplasm)
   Genes: HJ75_RS03130
   MetaNetX MNXR6494

6. succinate-semialdehyde dehydrogenase (NAD), reversible (SSALxr), EC 1.2.1.16, 1.2.1.24
   H2O + NAD+ + Succinic semialdehyde <=> 2 H+ + NADH + Succinate  (cytoplasm)
   Genes: HJ75_RS09580 or HJ75_RS14100
   MetaNetX MNXR4909

7. acyl-CoA dehydrogenase (butanoyl-CoA) (ACOAD1), EC 1.3.8.1
   crotonoyl-CoA(4-) + H+ + NADH <=> Butanoyl-CoA + NAD+  (cytoplasm)
   Genes: HJ75_RS04290 or HJ75_RS09510 or HJ75_RS25245 or HJ75_RS13960 or HJ75_RS10435 or HJ75_RS19220 or HJ75_RS04355 or HJ75_RS21585 or HJ75_RS19760 or HJ75_RS05410 or HJ75_RS16615 or HJ75_RS13430 or HJ75_RS16230 or HJ75_RS18900 or HJ75_RS07270 or HJ75_RS06615 or HJ75_RS25260 or HJ75_RS04295 or HJ75_RS04285 or HJ75_RS25000 or HJ75_RS13330
   MetaNetX MNXR410

8. acyl-CoA dehydrogenase (butanoyl-CoA) (ACOAD1fi)
   Butanoyl-CoA + FAD => crotonoyl-CoA(4-) + FADH2  (cytoplasm)
   Genes: HJ75_RS24985 or HJ75_RS25315 or HJ75_RS08740

Genes: HJ75_RS03130, HJ75_RS04290, HJ75_RS09510, HJ75_RS25245, HJ75_RS13960, HJ75_RS10435, HJ75_RS19220, HJ75_RS04355, HJ75_RS21585, HJ75_RS19760, HJ75_RS05410, HJ75_RS16615, HJ75_RS13430, HJ75_RS16230, HJ75_RS18900, HJ75_RS07270, HJ75_RS06615, HJ75_RS25260, HJ75_RS04295, HJ75_RS04285, HJ75_RS25000, HJ75_RS13330, HJ75_RS24985, HJ75_RS25315, HJ75_RS08740, HJ75_RS08180, HJ75_RS09465, HJ75_RS09300, HJ75_RS10745, HJ75_RS03465, HJ75_RS03470, HJ75_RS09580, HJ75_RS14100